fatty acid beta-oxidation V (unsaturated, odd number, di-isomerase-dependent) in an organism or community that the file does not name
Subsystem of Mada85 (Talon-Jost/SynCom), a genome-scale metabolic model of an organism or community that the file does not name. It holds 10 reactions and 4 genes.

1. 3-cis-Dodecenoyl-CoA delta3-cis-delta2-trans-isomerase, EC 5.3.3.8
   (3Z)-Dodecenoyl-CoA <=> H+ + (2E)-Dodecenoyl-CoA  (cytosol)
   Genes: gnl_DSMZ_unitig_0_quiver_consensus_3280824_3278668 or gnl_DSMZ_unitig_0_quiver_consensus_41899_44052

2. cis,cis-3,6-Dodecadienoyl-CoA delta3-cis-delta2-trans-isomerase, EC 5.3.3.8
   cis,cis-3,6-Dodecadienoyl-CoA <=> trans,cis-Lauro-2,6-dienoyl-CoA  (cytosol)
   Genes: gnl_DSMZ_unitig_0_quiver_consensus_3280824_3278668 or gnl_DSMZ_unitig_0_quiver_consensus_41899_44052

3. hexadecenoyl-coa cis-trans isomerization, EC 5.3.3.8
   Hexadecenoyl-CoA => H+ + (2E)-Hexadecenoyl-CoA  (cytosol)
   Genes: gnl_DSMZ_unitig_0_quiver_consensus_3280824_3278668 or gnl_DSMZ_unitig_0_quiver_consensus_41899_44052

4. Octadecenoyl-coa cis-trans isomerization, EC 5.3.3.8
   Octadecenoyl-CoA => (2E)-Octadecenoyl-CoA  (cytosol)
   Genes: gnl_DSMZ_unitig_0_quiver_consensus_3280824_3278668 or gnl_DSMZ_unitig_0_quiver_consensus_41899_44052

5. tetradecenoyl-coa cis-trans isomerization, EC 5.3.3.8
   Tetradecenoyl-CoA => H+ + (2E)-Tetradecenoyl-CoA  (cytosol)
   Genes: gnl_DSMZ_unitig_0_quiver_consensus_3280824_3278668 or gnl_DSMZ_unitig_0_quiver_consensus_41899_44052

6. acyl-CoA oxidase (octadecanoyl-CoA), peroxisomal, EC 1.3.3.6
   H+ + O2 + strcoa => H2O2 + (2E)-Octadecenoyl-CoA  (cytosol)
   Genes: gnl_DSMZ_unitig_0_quiver_consensus_1495936_1494068 or gnl_DSMZ_unitig_0_quiver_consensus_2676364_2675207

7. acyl-CoA oxidase (hexadecanoyl-CoA), peroxisomal, EC 1.3.3.6
   O2 + Palmitoyl-CoA => H2O2 + (2E)-Hexadecenoyl-CoA  (cytosol)
   Genes: gnl_DSMZ_unitig_0_quiver_consensus_1495936_1494068 or gnl_DSMZ_unitig_0_quiver_consensus_2676364_2675207

8. acyl-CoA oxidase, EC 1.3.3.6
   O2 + Myristoyl-CoA => H2O2 + (2E)-Tetradecenoyl-CoA  (cytosol)
   Genes: gnl_DSMZ_unitig_0_quiver_consensus_1495936_1494068 or gnl_DSMZ_unitig_0_quiver_consensus_2676364_2675207

9. acyl-CoA oxidase (dodecanoyl-CoA), peroxisomal, EC 1.3.3.6
   O2 + Lauroyl-CoA => H2O2 + (2E)-Dodecenoyl-CoA  (cytosol)
   Genes: gnl_DSMZ_unitig_0_quiver_consensus_1495936_1494068 or gnl_DSMZ_unitig_0_quiver_consensus_2676364_2675207

10. acyl-CoA oxidase (decanoyl-CoA), peroxisomal, EC 1.3.3.6
   O2 + Decanoyl-CoA => H2O2 + (2E)-Decenoyl-CoA  (cytosol)
   Genes: gnl_DSMZ_unitig_0_quiver_consensus_1495936_1494068 or gnl_DSMZ_unitig_0_quiver_consensus_2676364_2675207

Genes: gnl_DSMZ_unitig_0_quiver_consensus_3280824_3278668, gnl_DSMZ_unitig_0_quiver_consensus_41899_44052, gnl_DSMZ_unitig_0_quiver_consensus_1495936_1494068, gnl_DSMZ_unitig_0_quiver_consensus_2676364_2675207